A KEGG organism pathway
Organism: Moritella sp. 36 (Prokaryotes > Bacteria > other Gammaproteobacteria > Moritella)
Derived from the reference map by orthology, which does not show that the pathway is active here.
Only part of this genome's gene assignments is listed here. (part 2 of 2)

[Reaction sequence 21 (genes listed for only part of it)]
(5) Maltodextrin <=> 1-alpha-D-[(1->4)-alpha-D-Glucosyl](n-1)-alpha-D-glucopyranoside. Reaction R01824.
(6) 1-alpha-D-[(1->4)-alpha-D-Glucosyl](n-1)-alpha-D-glucopyranoside <=> alpha,alpha-Trehalose. Reaction R11256.

[Reaction sequence 22 (genes listed for only part of it)]
(1) Dimethylallyl diphosphate + Isopentenyl diphosphate <=> Geranyl diphosphate. Dimethylallyl diphosphate + Isopentenyl diphosphate <=> Diphosphate + Geranyl diphosphate (R01658, EC 2.5.1.1). Catalysed by farnesyl diphosphate synthase: ispA (HWV03_03415).
(2) Geranyl diphosphate + Isopentenyl diphosphate <=> trans,trans-Farnesyl diphosphate. Geranyl diphosphate + Isopentenyl diphosphate <=> Diphosphate + trans,trans-Farnesyl diphosphate (R02003, EC 2.5.1.10). Catalysed by farnesyl diphosphate synthase: ispA.
(3) trans,trans-Farnesyl diphosphate + Isopentenyl diphosphate <=> Geranylgeranyl diphosphate. Reaction R02061.

[Further reactions]
  3-Oxo-OPC8-CoA <=> OPC6-CoA. OPC6-CoA + Acetyl-CoA <=> CoA + 3-Oxo-OPC8-CoA (R07891, EC 2.3.1.16). Catalysed by acetyl-CoA acyltransferase: fadA (HWV03_00105), fadI (HWV03_15450).
  3-Oxo-OPC6-CoA <=> OPC4-CoA. OPC4-CoA + Acetyl-CoA <=> CoA + 3-Oxo-OPC6-CoA (R07895, EC 2.3.1.16). Catalysed by acetyl-CoA acyltransferase: fadA, fadI.
  3-Oxo-OPC4-CoA <=> (+)-7-Isojasmonic acid CoA. (+)-7-Isojasmonic acid CoA + Acetyl-CoA <=> CoA + 3-Oxo-OPC4-CoA (R07899, EC 2.3.1.16). Catalysed by acetyl-CoA acyltransferase: fadA, fadI.
  Acetyl-CoA <=> Acetoacetyl-CoA. 2 Acetyl-CoA <=> CoA + Acetoacetyl-CoA (R00238, EC 2.3.1.16, 2.3.1.9). Catalysed by acetyl-CoA C-acetyltransferase: HWV03_00295, HWV03_10455, HWV03_12070; acetyl-CoA acyltransferase: fadA, fadI.
  D-Mannose 6-phosphate <=> D-Mannose 1-phosphate (R01818, EC 5.4.2.8). Catalysed by phosphomannomutase: HWV03_05730.
  Indoleglycerol phosphate <=> Indole. Indoleglycerol phosphate <=> Indole + D-Glyceraldehyde 3-phosphate (R02340, EC 4.2.1.20). Catalysed by tryptophan synthase alpha chain: trpA; tryptophan synthase beta chain: trpB.
  O-Phospho-L-serine <=> N-[(2S)-2-Amino-2-carboxyethyl]-L-glutamate. O-Phospho-L-serine + L-Glutamate <=> N-[(2S)-2-Amino-2-carboxyethyl]-L-glutamate + Orthophosphate (R11705, EC 2.5.1.140). Catalysed by N-(2-amino-2-carboxyethyl)-L-glutamate synthase: sbnA (HWV03_17775).
  Prephenate <=> L-Arogenate. Oxaloacetate + L-Arogenate <=> L-Aspartate + Prephenate (R01731, EC 2.6.1.57). Catalysed by aromatic-amino-acid transaminase: HWV03_13965.
  L-Arogenate <=> L-Phenylalanine. L-Arogenate <=> L-Phenylalanine + H2O + CO2 (R00691, EC 4.2.1.51). Catalysed by chorismate mutase / prephenate dehydratase: HWV03_04225.
  L-Glutamate + L-Cysteine => gamma-L-Glutamyl-L-cysteine. ATP + L-Glutamate + L-Cysteine <=> ADP + Orthophosphate + gamma-L-Glutamyl-L-cysteine (R00894, EC 6.3.2.2). Catalysed by glutamate---cysteine ligase: HWV03_19680.
  trans,trans-Farnesyl diphosphate <=> di-trans,poly-cis-Undecaprenyl diphosphate. trans,trans-Farnesyl diphosphate + 8 Isopentenyl diphosphate <=> di-trans,poly-cis-Undecaprenyl diphosphate + 8 Diphosphate (R06447, EC 2.5.1.31). Catalysed by undecaprenyl diphosphate synthase: uppS (HWV03_02730).
  trans,trans-Farnesyl diphosphate <=> all-trans-Octaprenyl diphosphate. trans,trans-Farnesyl diphosphate + 5 Isopentenyl diphosphate <=> all-trans-Octaprenyl diphosphate + 5 Diphosphate (R09248, EC 2.5.1.90). Catalysed by octaprenyl-diphosphate synthase: ispB (HWV03_19560).
  Acyl-carrier protein + Malonyl-CoA <=> Malonyl-[acyl-carrier protein]. Malonyl-CoA + Acyl-carrier protein <=> CoA + Malonyl-[acyl-carrier protein] (R01626, EC 2.3.1.39). Catalysed by [acyl-carrier-protein] S-malonyltransferase: fabD (HWV03_11665).
  Acetyl-CoA <=> Malonyl-CoA. ATP + Acetyl-CoA + HCO3- <=> ADP + Orthophosphate + Malonyl-CoA (R00742, EC 6.4.1.2). Catalysed by acetyl-CoA carboxylase, biotin carboxylase subunit: accC (HWV03_20435); acetyl-CoA carboxylase carboxyl transferase subunit alpha: accA (HWV03_02790); acetyl-CoA carboxylase carboxyl transferase subunit beta: HWV03_06830; acetyl-CoA carboxylase biotin carboxyl carrier protein: HWV03_20430.
  Acetate <=> Acetyl-CoA. ATP + Acetate + CoA <=> AMP + Diphosphate + Acetyl-CoA (R00235, EC 6.2.1.1). Catalysed by acetyl-CoA synthetase: acs (HWV03_20420).
  Propanoyl-CoA + Acetyl-CoA <=> 2-Methylacetoacetyl-CoA. Propanoyl-CoA + Acetyl-CoA <=> CoA + 2-Methylacetoacetyl-CoA (R00927, EC 2.3.1.16). Catalysed by acetyl-CoA acyltransferase: fadA, fadI.
  Acetaldehyde <=> Acetate. Acetaldehyde + NADP+ + H2O <=> Acetate + NADPH + H+ (R00711, EC 1.2.1.-). Catalysed by aldehyde dehydrogenase: HWV03_08190.
  Malonyl-CoA <=> Dodecanoyl-[acyl-carrier protein]. Malonyl-CoA + Acetyl-CoA <=> Dodecanoyl-[acyl-carrier protein] (R11671). Catalysed by 3-oxoacyl-[acyl-carrier protein] reductase: fabG (HWV03_11660), HWV03_12095, fabG (HWV03_14810); [acyl-carrier-protein] S-malonyltransferase: fabD.
  Oxaloacetate <=> Phosphoenolpyruvate. ATP + Oxaloacetate <=> ADP + Phosphoenolpyruvate + CO2 (R00341, EC 4.1.1.49). Catalysed by phosphoenolpyruvate carboxykinase (ATP): pckA (HWV03_20810).
  Pyruvate <=> Phosphoenolpyruvate. ATP + Pyruvate + H2O <=> AMP + Phosphoenolpyruvate + Orthophosphate (R00199, EC 2.7.9.2). Catalysed by pyruvate, water dikinase: ppsA (HWV03_05060), HWV03_13905.
  Pyruvate <=> Phosphoenolpyruvate. ATP + Pyruvate <=> ADP + Phosphoenolpyruvate (R00200, EC 2.7.1.40). Catalysed by pyruvate kinase: pyk (HWV03_04570), pykF (HWV03_12040).
  Pyruvate <=> Acetyl-CoA. Pyruvate + CoA + NAD+ <=> Acetyl-CoA + CO2 + NADH + H+ (R00209, EC 1.2.1.104). Catalysed by pyruvate dehydrogenase E1 component: aceE (HWV03_01370); dihydrolipoyl dehydrogenase: lpdA, HWV03_16135; pyruvate dehydrogenase E2 component (dihydrolipoyllysine-residue acetyltransferase): aceF (HWV03_01375).
  L-Tyrosine <=> 3-(4-Hydroxyphenyl)pyruvate. L-Tyrosine + 2-Oxoglutarate <=> 3-(4-Hydroxyphenyl)pyruvate + L-Glutamate (R00734, EC 2.6.1.57, 2.6.1.9). Catalysed by histidinol-phosphate aminotransferase: HWV03_09260, hisC; aromatic-amino-acid transaminase: HWV03_13965.
  Dimethylallyl diphosphate <=> tRNA containing 6-isopentenyladenosine. Dimethylallyl diphosphate + tRNA adenine <=> Diphosphate + tRNA containing 6-isopentenyladenosine (R01122, EC 2.5.1.75). Catalysed by tRNA dimethylallyltransferase: miaA (HWV03_20175), miaA (HWV03_21250).
  Dimethylallyl diphosphate <=> 1-Hydroxy-2-methyl-2-butenyl 4-diphosphate. Dimethylallyl diphosphate + 2 Oxidized ferredoxin + H2O <=> 1-Hydroxy-2-methyl-2-butenyl 4-diphosphate + 2 Reduced ferredoxin + 2 H+ (R08210, EC 1.17.7.4). Catalysed by 4-hydroxy-3-methylbut-2-en-1-yl diphosphate reductase: ispH.
  L-Valine <=> 3-Methyl-2-oxobutanoic acid. L-Valine + Pyruvate <=> 3-Methyl-2-oxobutanoic acid + L-Alanine (R01215, EC 2.6.1.66). Catalysed by valine--pyruvate aminotransferase: HWV03_00025; alanine-synthesizing transaminase: HWV03_05030.
  2-Oxoglutarate <=> Succinyl-CoA. 2-Oxoglutarate + CoA + NAD+ <=> Succinyl-CoA + CO2 + NADH + H+ (R08549, EC 1.2.1.105). Catalysed by 2-oxoglutarate dehydrogenase E1 component: sucA (HWV03_12465); dihydrolipoyl dehydrogenase: lpdA, HWV03_16135; 2-oxoglutarate dehydrogenase E2 component (dihydrolipoamide succinyltransferase): odhB (HWV03_12460).
  L-Glutamate <=> 2-Oxoglutarate. 2 L-Glutamate + NADP+ <=> L-Glutamine + 2-Oxoglutarate + NADPH + H+ (R00114, EC 1.4.1.13). Catalysed by glutamate synthase (NADPH) large chain: gltB (HWV03_04300).
  L-Glutamate <=> L-Glutamyl 5-phosphate. ATP + L-Glutamate <=> ADP + L-Glutamyl 5-phosphate (R00239, EC 2.7.2.11). Catalysed by glutamate 5-kinase: proB (HWV03_19260).
  L-Glutamate <=> N-Acetyl-L-glutamate. Acetyl-CoA + L-Glutamate <=> CoA + N-Acetyl-L-glutamate (R00259, EC 2.3.1.1). Catalysed by argininosuccinate lyase / amino-acid N-acetyltransferase: argH; amino-acid N-acetyltransferase: argA (HWV03_14145).
  N-Acetyl-L-glutamate <=> N-Acetyl-L-glutamate 5-phosphate. ATP + N-Acetyl-L-glutamate <=> ADP + N-Acetyl-L-glutamate 5-phosphate (R02649, EC 2.7.2.8). Catalysed by acetylglutamate kinase: argB (HWV03_00645).
  L-Glutamate + L-Aspartate 4-semialdehyde <=> 2-Oxoglutarate + L-2,4-Diaminobutanoate (R06977, EC 2.6.1.76). Catalysed by diaminobutyrate-2-oxoglutarate transaminase: HWV03_09925.
  Uroporphyrinogen I <=> Coproporphyrinogen I. Uroporphyrinogen I <=> Coproporphyrinogen I + 4 CO2 (R04972, EC 4.1.1.37). Catalysed by uroporphyrinogen decarboxylase: hemE.
  Heme O <=> Heme A. Heme O + H2O + 2 Acceptor <=> Heme A + 2 Reduced acceptor (R07412, EC 1.17.99.9). Catalysed by heme a synthase: HWV03_04810.
  Heme <=> Biliverdin-IX-delta. Heme + 3 Reduced acceptor + 3 Oxygen <=> Biliverdin-IX-delta + CO + Fe2+ + 3 Acceptor + 3 H2O (R11816, EC 1.14.99.58). Catalysed by heme oxygenase (biliverdin-IX-beta and delta-forming): hutZ (HWV03_02800).
  3-Phospho-D-glycerate <=> 3-Phospho-D-glyceroyl phosphate. ATP + 3-Phospho-D-glycerate <=> ADP + 3-Phospho-D-glyceroyl phosphate (R01512, EC 2.7.2.3). Catalysed by phosphoglycerate kinase: HWV03_18170.
  3-Phospho-D-glycerate <=> 3-Phosphonooxypyruvate. 3-Phospho-D-glycerate + NAD+ <=> 3-Phosphonooxypyruvate + NADH + H+ (R01513, EC 1.1.1.95). Catalysed by D-3-phosphoglycerate dehydrogenase / 2-oxoglutarate reductase: serA (HWV03_18140).
  L-Serine <=> Pyruvate. L-Serine <=> Pyruvate + Ammonia (R00220, EC 4.3.1.19). Catalysed by threonine dehydratase: ilvA (HWV03_00245).
  L-Serine <=> O-Phospho-L-serine. O-Phospho-L-serine + H2O <=> L-Serine + Orthophosphate (R00582, EC 3.1.3.3). Catalysed by phosphoserine phosphatase: serB (HWV03_03085).
  O-Phospho-L-serine <=> 3-Phosphonooxypyruvate. O-Phospho-L-serine + 2-Oxoglutarate <=> 3-Phosphonooxypyruvate + L-Glutamate (R04173, EC 2.6.1.52). Catalysed by phosphoserine aminotransferase: HWV03_00495, serC (HWV03_09255).
  L-Cystathionine <=> L-Homocysteine. L-Cystathionine + H2O <=> L-Homocysteine + Ammonia + Pyruvate (R01286, EC 4.4.1.13). Catalysed by cysteine-S-conjugate beta-lyase: metC (HWV03_03860).
  L-Homocysteine <=> L-Methionine. 5-Methyltetrahydrofolate + L-Homocysteine <=> Tetrahydrofolate + L-Methionine (R00946, EC 2.1.1.13). Catalysed by 5-methyltetrahydrofolate--homocysteine methyltransferase: metH (HWV03_01410).
  2-(2'-Methylthio)ethylmalic acid <=> 3-(2'-Methylthio)ethylmalic acid (R08620, EC 4.2.1.170). Catalysed by 3-isopropylmalate/(R)-2-methylmalate dehydratase large subunit: leuC.
  2-Oxo-5-methylthiopentanoic acid <=> Homomethionine. 2-Oxo-5-methylthiopentanoic acid + L-Amino acid <=> Homomethionine + 2-Oxo acid (R08622, EC 2.6.1.-). Catalysed by branched-chain amino acid aminotransferase: HWV03_00220.
  L-Homocysteine <=> L-Methionine. 5-Methyltetrahydropteroyltri-L-glutamate + L-Homocysteine <=> Tetrahydropteroyltri-L-glutamate + L-Methionine (R04405, EC 2.1.1.14). Catalysed by 5-methyltetrahydropteroyltriglutamate--homocysteine methyltransferase: metE (HWV03_14045).
  2-Phospho-D-glycerate <=> Phosphoenolpyruvate. 2-Phospho-D-glycerate <=> Phosphoenolpyruvate + H2O (R00658, EC 4.2.1.11). Catalysed by enolase 1/2/3: eno (HWV03_19965).
  2-Phospho-D-glycerate <=> 3-Phospho-D-glycerate (R01518, EC 5.4.2.12). Catalysed by 2,3-bisphosphoglycerate-independent phosphoglycerate mutase: gpmM (HWV03_00845).
  Ammonia <=> L-Glutamine. L-Glutamine + H2O <=> L-Glutamate + Ammonia (R00256, EC 3.5.1.2, 6.3.5.5). Catalysed by glutaminase: glsB (HWV03_01675); carbamoyl-phosphate synthase large subunit: carB; carbamoyl-phosphate synthase small subunit: carA.
  L-Proline <=> (S)-1-Pyrroline-5-carboxylate. L-Proline + Quinone <=> (S)-1-Pyrroline-5-carboxylate + Hydroquinone (R01253, EC 1.5.5.2). Catalysed by RHH-type transcriptional regulator, proline utilization regulon repressor / proline dehydrogenase / delta 1-pyrroline-5-carboxylate dehydrogenase: putA (HWV03_02265).
  ATP + Glycerol <=> ADP + sn-Glycerol 3-phosphate (R00847, EC 2.7.1.30). Catalysed by glycerol kinase: glpK (HWV03_13700).
  Links Triacylglycerol and 1,2-Diacyl-sn-glycerol. Triacylglycerol + H2O <=> 1,2-Diacyl-sn-glycerol + Fatty acid (R02250, EC 3.1.1.3). Catalysed by triacylglycerol lipase: HWV03_03440, HWV03_09770, HWV03_17670, HWV03_18720.
  CDP-diacylglycerol <=> Phosphatidylserine. CDP-diacylglycerol + L-Serine <=> CMP + Phosphatidylserine (R01800, EC 2.7.8.8). Catalysed by CDP-diacylglycerol---serine O-phosphatidyltransferase: pssA (HWV03_04945).
  Phosphatidylserine <=> Phosphatidylethanolamine. Phosphatidylserine <=> Phosphatidylethanolamine + CO2 (R02055, EC 4.1.1.65). Catalysed by phosphatidylserine decarboxylase: psd (HWV03_20265).
  Phosphatidate <=> 1-Acyl-sn-glycerol 3-phosphate. Phosphatidate + CoA <=> 1-Acyl-sn-glycerol 3-phosphate + Acyl-CoA (R02241, EC 2.3.1.51). Catalysed by 1-acyl-sn-glycerol-3-phosphate acyltransferase: HWV03_01455.
  1,2-Diacyl-sn-glycerol <=> Phosphatidate. ATP + 1,2-Diacyl-sn-glycerol <=> ADP + Phosphatidate (R02240, EC 2.7.1.107). Catalysed by diacylglycerol kinase (ATP): HWV03_02155.
  Links Triacylglycerol and 1,2-Diacyl-sn-glycerol. Triacylglycerol + CoA <=> 1,2-Diacyl-sn-glycerol + Acyl-CoA (R02251, EC 2.3.1.20). Catalysed by wax synthase / diacylglycerol O-acyltransferase: HWV03_09740.
  ADP <=> ATP. ATP + NDP <=> ADP + Nucleoside triphosphate (R00331, EC 2.7.4.6). Catalysed by nucleoside-diphosphate kinase: ndk (HWV03_18820).
  N-Acetyl-L-glutamate 5-semialdehyde <=> N-Acetyl-L-glutamate 5-phosphate. N-Acetyl-L-glutamate 5-semialdehyde + Orthophosphate + NADP+ <=> N-Acetyl-L-glutamate 5-phosphate + NADPH + H+ (R03443, EC 1.2.1.38). Catalysed by N-acetyl-gamma-glutamyl-phosphate reductase: argC (HWV03_00640).
  sn-Glycerol 3-phosphate <=> Glycerone phosphate. sn-Glycerol 3-phosphate + NAD+ <=> Glycerone phosphate + NADH + H+ (R00842, EC 1.1.1.94). Catalysed by glycerol-3-phosphate dehydrogenase (NAD(P)+): gpsA (HWV03_00860).
  sn-Glycerol 3-phosphate <=> Glycerone phosphate. sn-Glycerol 3-phosphate + NADP+ <=> Glycerone phosphate + NADPH + H+ (R00844, EC 1.1.1.94). Catalysed by glycerol-3-phosphate dehydrogenase (NAD(P)+): gpsA.
  sn-Glycerol 3-phosphate <=> Glycerone phosphate. sn-Glycerol 3-phosphate + FAD <=> Glycerone phosphate + FADH2 (R00848, EC 1.1.5.3). Catalysed by glycerol-3-phosphate dehydrogenase subunit B: glpB (HWV03_05520); glycerol-3-phosphate dehydrogenase subunit C: glpC (HWV03_05515).
  sn-Glycerol 3-phosphate <=> 1-Acyl-sn-glycerol 3-phosphate. sn-Glycerol 3-phosphate + Acyl-CoA <=> 1-Acyl-sn-glycerol 3-phosphate + CoA (R00851, EC 2.3.1.15). Catalysed by glycerol-3-phosphate O-acyltransferase: plsB (HWV03_21430).
  sn-Glycerol 3-phosphate <=> 1-Acyl-sn-glycerol 3-phosphate. Acyl phosphate + sn-Glycerol 3-phosphate <=> 1-Acyl-sn-glycerol 3-phosphate + Orthophosphate (R12241, EC 2.3.1.275). Catalysed by acyl phosphate:glycerol-3-phosphate acyltransferase: plsY (HWV03_19635).
  D-Ribulose 5-phosphate <=> D-Xylulose 5-phosphate (R01529, EC 5.1.3.1). Catalysed by ribulose-phosphate 3-epimerase: HWV03_01535.
  2-Polyprenyl-6-methoxyphenol <=> 2-Polyprenyl-6-methoxy-1,4-benzoquinone. 2-Polyprenyl-6-methoxyphenol + Oxygen <=> 2-Polyprenyl-6-methoxy-1,4-benzoquinone + H2O (R08773, EC 1.14.13.-). Catalysed by 2-octaprenyl-6-methoxyphenol hydroxylase: ubiH.
  2-Polyprenyl-6-methoxy-1,4-benzoquinone <=> 2-Polyprenyl-3-methyl-6-methoxy-1,4-benzoquinone. 2-Polyprenyl-6-methoxy-1,4-benzoquinone + S-Adenosyl-L-methionine <=> 2-Polyprenyl-3-methyl-6-methoxy-1,4-benzoquinone + S-Adenosyl-L-homocysteine (R08774). Catalysed by demethylmenaquinone methyltransferase / 2-methoxy-6-polyprenyl-1,4-benzoquinol methylase: ubiE.
  D-Fructose 6-phosphate <=> D-Fructose 1,6-bisphosphate. ATP + D-Fructose 6-phosphate <=> ADP + D-Fructose 1,6-bisphosphate (R00756, EC 2.7.1.11). Catalysed by 6-phosphofructokinase 1: pfkA (HWV03_07735).
  D-Fructose 1,6-bisphosphate <=> Glycerone phosphate + D-Glyceraldehyde 3-phosphate (R01068, EC 4.1.2.13). Catalysed by fructose-bisphosphate aldolase, class II: fbaA (HWV03_18165).
  D-Glyceraldehyde 3-phosphate <=> 3-Phospho-D-glyceroyl phosphate. D-Glyceraldehyde 3-phosphate + Orthophosphate + NAD+ <=> 3-Phospho-D-glyceroyl phosphate + NADH + H+ (R01061, EC 1.2.1.12). Catalysed by glyceraldehyde 3-phosphate dehydrogenase (phosphorylating): HWV03_05110.
  D-Glyceraldehyde 3-phosphate + D-Fructose 6-phosphate <=> D-Erythrose 4-phosphate + D-Xylulose 5-phosphate. D-Fructose 6-phosphate + D-Glyceraldehyde 3-phosphate <=> D-Erythrose 4-phosphate + D-Xylulose 5-phosphate (R01067, EC 2.2.1.1). Catalysed by transketolase: tkt (HWV03_03995).
  D-Glyceraldehyde 3-phosphate + Sedoheptulose 7-phosphate <=> D-Xylulose 5-phosphate + D-Ribose 5-phosphate. Sedoheptulose 7-phosphate + D-Glyceraldehyde 3-phosphate <=> D-Ribose 5-phosphate + D-Xylulose 5-phosphate (R01641, EC 2.2.1.1). Catalysed by transketolase: tkt.
  D-Ribose 5-phosphate <=> D-Ribulose 5-phosphate (R01056, EC 5.3.1.6). Catalysed by ribose 5-phosphate isomerase A: rpiA (HWV03_18135).
  D-Glyceraldehyde 3-phosphate + Sedoheptulose 7-phosphate <=> D-Erythrose 4-phosphate + D-Fructose 6-phosphate. Sedoheptulose 7-phosphate + D-Glyceraldehyde 3-phosphate <=> D-Erythrose 4-phosphate + D-Fructose 6-phosphate (R08575, EC 2.2.1.2). Catalysed by transaldolase: tal (HWV03_04210).
  D-Fructose 6-phosphate <=> D-Fructose 1,6-bisphosphate. D-Fructose 1,6-bisphosphate + H2O <=> D-Fructose 6-phosphate + Orthophosphate (R00762, EC 3.1.3.11). Catalysed by fructose-1,6-bisphosphatase II: glpX (HWV03_21125); fructose-1,6-bisphosphatase I: fbp (HWV03_15485).
  2-Oxoadipate <=> Glutaryl-CoA. 2-Oxoadipate + CoA + NAD+ <=> Glutaryl-CoA + CO2 + NADH + H+ (R01933, EC 1.2.1.-). Catalysed by dihydrolipoyl dehydrogenase: lpdA, HWV03_16135; 2-oxoglutarate dehydrogenase E2 component (dihydrolipoamide succinyltransferase): odhB.
  Indole <=> L-Tryptophan. L-Serine + Indole <=> L-Tryptophan + H2O (R00674, EC 4.2.1.20). Catalysed by tryptophan synthase alpha chain: trpA; tryptophan synthase beta chain: trpB.
  Prephenate <=> 3-(4-Hydroxyphenyl)pyruvate. Prephenate + NAD+ <=> 3-(4-Hydroxyphenyl)pyruvate + CO2 + NADH + H+ (R01728, EC 1.3.1.12). Catalysed by chorismate mutase / prephenate dehydrogenase: tyrA.
  (S)-Malate <=> Fumarate. (S)-Malate <=> Fumarate + H2O (R01082, EC 4.2.1.2). Catalysed by fumarate hydratase, class I: HWV03_04555; fumarate hydratase, class II: HWV03_08060.
  D-Glucose 1-phosphate <=> alpha-D-Glucose 6-phosphate (R00959, EC 5.4.2.2). Catalysed by phosphoglucomutase: HWV03_11035.
  alpha-D-Glucose 6-phosphate <=> beta-D-Glucose 6-phosphate (R02739, EC 5.1.3.15, 5.3.1.9). Catalysed by glucose-6-phosphate 1-epimerase: HWV03_05090; glucose-6-phosphate isomerase: pgi (HWV03_22275).
  D-Glucono-1,5-lactone 6-phosphate <=> 6-Phospho-D-gluconate. D-Glucono-1,5-lactone 6-phosphate + H2O <=> 6-Phospho-D-gluconate (R02035, EC 3.1.1.31). Catalysed by 6-phosphogluconolactonase: pgl (HWV03_14230).
  6-Phospho-D-gluconate <=> D-Ribulose 5-phosphate. 6-Phospho-D-gluconate + NADP+ <=> D-Ribulose 5-phosphate + CO2 + NADPH + H+ (R01528, EC 1.1.1.44). Catalysed by 6-phosphogluconate dehydrogenase: gndA (HWV03_06080).
  6-Phospho-D-gluconate <=> D-Ribulose 5-phosphate. 6-Phospho-D-gluconate + NAD+ <=> D-Ribulose 5-phosphate + CO2 + NADH + H+ (R10221, EC 1.1.1.343). Catalysed by 6-phosphogluconate dehydrogenase: gndA.
  alpha-D-Glucose 6-phosphate <=> beta-D-Fructose 6-phosphate (R02740, EC 5.3.1.9). Catalysed by glucose-6-phosphate isomerase: pgi.
  alpha-D-Glucose 6-phosphate <=> D-Fructose 6-phosphate (R13199, EC 5.3.1.9). Catalysed by glucose-6-phosphate isomerase: pgi.
  D-Glucose 1-phosphate <=> D-Glucose 6-phosphate (R08639, EC 5.4.2.2). Catalysed by phosphoglucomutase: HWV03_11035.
  D-Glucose 6-phosphate <=> D-Fructose 6-phosphate (R00771, EC 5.3.1.9). Catalysed by glucose-6-phosphate isomerase: pgi.
  1D-myo-Inositol 3-phosphate <=> myo-Inositol. 1D-myo-Inositol 3-phosphate + H2O <=> myo-Inositol + Orthophosphate (R01187, EC 3.1.3.25). Catalysed by myo-inositol-1(or 4)-monophosphatase: suhB (HWV03_18730).
  Starch <=> D-Glucose 1-phosphate. Starch + Orthophosphate <=> Amylose + D-Glucose 1-phosphate (R02111, EC 2.4.1.1). Catalysed by 4-alpha-glucanotransferase: malQ (HWV03_05860); pullulanase: pulA (HWV03_13675).
  Starch <=> Maltose + Dextrin. Starch <=> Dextrin + Maltose (R02112, EC 3.2.1.1). Catalysed by alpha-amylase: HWV03_12000.
  Maltodextrin <=> Maltose. Maltodextrin + H2O <=> Maltose (R11262, EC 3.2.1.1). Catalysed by alpha-amylase: HWV03_12000.
  L-Homoserine <=> O-Succinyl-L-homoserine. Succinyl-CoA + L-Homoserine <=> CoA + O-Succinyl-L-homoserine (R01777, EC 2.3.1.46). Catalysed by homoserine O-succinyltransferase/O-acetyltransferase: metA (HWV03_01405).
  O-Succinyl-L-homoserine <=> Succinate + L-Cystathionine. O-Succinyl-L-homoserine + L-Cysteine <=> L-Cystathionine + Succinate (R03260, EC 2.5.1.48). Catalysed by cystathionine gamma-synthase: metB (HWV03_17355).
  Succinate <=> Succinyl-CoA. ATP + Succinate + CoA <=> ADP + Orthophosphate + Succinyl-CoA (R00405, EC 6.2.1.5). Catalysed by succinyl-CoA synthetase alpha subunit: sucD (HWV03_12450); succinyl-CoA synthetase beta subunit: sucC (HWV03_12455).
  Succinate <=> Fumarate. Quinone + Succinate <=> Hydroquinone + Fumarate (R02164, EC 1.3.5.1). Catalysed by succinate dehydrogenase flavoprotein subunit: sdhA (HWV03_12475); succinate dehydrogenase cytochrome b subunit: sdhC (HWV03_12485); succinate dehydrogenase membrane anchor subunit: sdhD (HWV03_12480); succinate dehydrogenase flavoprotein subunit: frdA (HWV03_15660); succinate dehydrogenase iron-sulfur subunit: HWV03_15655; succinate dehydrogenase subunit C: HWV03_15650; succinate dehydrogenase subunit D: frdD (HWV03_15645).
  L-Threonine <=> Glycine. L-Threonine <=> Glycine + Acetaldehyde (R00751, EC 4.1.2.48). Catalysed by threonine aldolase: ltaE (HWV03_18290).
  L-Threonine <=> 2-Oxobutanoate. L-Threonine <=> 2-Oxobutanoate + Ammonia (R00996, EC 4.3.1.19). Catalysed by threonine dehydratase: ilvA.
  Penicillin <=> Penicilloic acid. Penicillin + H2O <=> Penicilloic acid (R06363, EC 3.5.2.6). Catalysed by beta-lactamase class A: bla (HWV03_17390).
  Fe-coproporphyrin III <=> Coproporphyrin III. Fe-coproporphyrin III + 2 H+ <=> Coproporphyrin III + Fe2+ (R11329, EC 4.99.1.9). Catalysed by protoporphyrin/coproporphyrin ferrochelatase: hemH.
  Aminofructose 6-phosphate <=> Iminoerythrose 4-phosphate. Aminofructose 6-phosphate + D-Ribose 5-phosphate <=> Iminoerythrose 4-phosphate + Sedoheptulose 7-phosphate (R06590, EC 2.2.1.1). Catalysed by transketolase: tkt.
  AMP <=> ADP. ATP + AMP <=> 2 ADP (R00127, EC 2.7.4.3). Catalysed by adenylate kinase: adk (HWV03_14165).
  IMP <=> 1-(5'-Phosphoribosyl)-5-formamido-4-imidazolecarboxamide. IMP + H2O <=> 1-(5'-Phosphoribosyl)-5-formamido-4-imidazolecarboxamide (R01127, EC 3.5.4.10). Catalysed by phosphoribosylaminoimidazolecarboxamide formyltransferase / IMP cyclohydrolase: purH (HWV03_19640).
  IMP <=> Xanthosine 5'-phosphate. IMP + NAD+ + H2O <=> Xanthosine 5'-phosphate + NADH + H+ (R01130, EC 1.1.1.205). Catalysed by IMP dehydrogenase: guaB (HWV03_18460).
  Xanthosine 5'-phosphate <=> Xanthine. Xanthosine 5'-phosphate + Diphosphate <=> Xanthine + 5-Phospho-alpha-D-ribose 1-diphosphate (R02142, EC 2.4.2.22, 2.4.2.8). Catalysed by hypoxanthine phosphoribosyltransferase: hpt (HWV03_03110); xanthine phosphoribosyltransferase: gpt (HWV03_19270).
  Xanthosine 5'-phosphate <=> Xanthosine. Xanthosine 5'-phosphate + H2O <=> Xanthosine + Orthophosphate (R02719, EC 3.1.3.5). Catalysed by 5'-nucleotidase: HWV03_20330; 5'-nucleotidase / UDP-sugar diphosphatase: HWV03_03490.
  Xanthosine <=> Xanthine. Xanthosine + Orthophosphate <=> Xanthine + alpha-D-Ribose 1-phosphate (R02297, EC 2.4.2.1). Catalysed by purine-nucleoside phosphorylase: deoD (HWV03_02985).
  L-Asparagine <=> L-Aspartate. L-Asparagine + H2O <=> L-Aspartate + Ammonia (R00485, EC 3.5.1.1). Catalysed by L-asparaginase: ansA (HWV03_12780).
  Sulfate <=> Adenylyl sulfate. ATP + Sulfate <=> Diphosphate + Adenylyl sulfate (R00529, EC 2.7.7.4). Catalysed by sulfate adenylyltransferase subunit 1: cysN (HWV03_03230), cysN (HWV03_19050); sulfate adenylyltransferase subunit 2: cysD (HWV03_03220), cysD (HWV03_19055).
  L-Asparagine <=> L-Aspartate. ATP + L-Aspartate + L-Glutamine + H2O <=> AMP + Diphosphate + L-Asparagine + L-Glutamate (R00578, EC 6.3.5.4). Catalysed by asparagine synthase (glutamine-hydrolysing): asnB (HWV03_12050).
  N-Acetylornithine <=> L-Ornithine. N-Acetylornithine + H2O <=> Acetate + L-Ornithine (R00669, EC 3.5.1.16). Catalysed by acetylornithine deacetylase: argE (HWV03_00635).
  Ethanol <=> Acetaldehyde. Ethanol + NAD+ <=> Acetaldehyde + NADH + H+ (R00754, EC 1.1.1.1). Catalysed by S-(hydroxymethyl)glutathione dehydrogenase / alcohol dehydrogenase: HWV03_21380, HWV03_21665; acetaldehyde dehydrogenase / alcohol dehydrogenase: adhE (HWV03_06275).
  5-Phosphoribosylamine <=> 5-Phospho-alpha-D-ribose 1-diphosphate. 5-Phosphoribosylamine + Diphosphate + L-Glutamate <=> L-Glutamine + 5-Phospho-alpha-D-ribose 1-diphosphate + H2O (R01072, EC 2.4.2.14). Catalysed by amidophosphoribosyltransferase: purF (HWV03_06850).
  L-Leucine <=> 4-Methyl-2-oxopentanoate. L-Leucine + 2-Oxoglutarate <=> 4-Methyl-2-oxopentanoate + L-Glutamate (R01090, EC 2.6.1.42). Catalysed by branched-chain amino acid aminotransferase: HWV03_00220.
  Butanoyl-CoA <=> Crotonoyl-CoA. Butanoyl-CoA + NAD+ <=> Crotonoyl-CoA + NADH + H+ (R01171, EC 1.3.1.44). Catalysed by enoyl-[acyl-carrier protein] reductase / trans-2-enoyl-CoA reductase (NAD+): HWV03_10545.
  alpha-D-Glucose <=> beta-D-Glucose (R01602, EC 5.1.3.3). Catalysed by aldose 1-epimerase: galM (HWV03_16890).
  (S)-3-Hydroxybutanoyl-CoA <=> Acetoacetyl-CoA. (S)-3-Hydroxybutanoyl-CoA + NAD+ <=> Acetoacetyl-CoA + NADH + H+ (R01975, EC 1.1.1.35). Catalysed by 3-hydroxyacyl-CoA dehydrogenase / enoyl-CoA hydratase / 3-hydroxybutyryl-CoA epimerase / enoyl-CoA isomerase: fadB (HWV03_00110).
  N-Acetylornithine <=> N-Acetyl-L-glutamate 5-semialdehyde. N-Acetylornithine + 2-Oxoglutarate <=> N-Acetyl-L-glutamate 5-semialdehyde + L-Glutamate (R02283, EC 2.6.1.11). Catalysed by acetylornithine/N-succinyldiaminopimelate aminotransferase: HWV03_20620.
  Long-chain alcohol <=> Wax ester. Long-chain acyl-CoA + Long-chain alcohol <=> CoA + Wax ester (R13459, EC 2.3.1.75). Catalysed by wax synthase / diacylglycerol O-acyltransferase: HWV03_09740.
  (S)-3-Hydroxybutanoyl-CoA <=> Crotonoyl-CoA. (S)-3-Hydroxybutanoyl-CoA <=> Crotonoyl-CoA + H2O (R03026, EC 4.2.1.17). Catalysed by 3-hydroxyacyl-CoA dehydrogenase / enoyl-CoA hydratase / 3-hydroxybutyryl-CoA epimerase / enoyl-CoA isomerase: fadB.
  5-Phosphoribosylamine <=> 5'-Phosphoribosylglycinamide. ATP + 5-Phosphoribosylamine + Glycine <=> ADP + Orthophosphate + 5'-Phosphoribosylglycinamide (R04144, EC 6.3.4.13). Catalysed by phosphoribosylamine---glycine ligase: purD (HWV03_19645).
  5'-Phosphoribosylglycinamide <=> 5'-Phosphoribosyl-N-formylglycinamide. 10-Formyltetrahydrofolate + 5'-Phosphoribosylglycinamide <=> Tetrahydrofolate + 5'-Phosphoribosyl-N-formylglycinamide (R04325, EC 2.1.2.2). Catalysed by phosphoribosylglycinamide formyltransferase 1: purN (HWV03_18640).
  5'-Phosphoribosyl-N-formylglycinamide <=> 2-(Formamido)-N1-(5'-phosphoribosyl)acetamidine. ATP + 5'-Phosphoribosyl-N-formylglycinamide + L-Glutamine + H2O <=> ADP + Orthophosphate + 2-(Formamido)-N1-(5'-phosphoribosyl)acetamidine + L-Glutamate (R04463, EC 6.3.5.3). Catalysed by phosphoribosylformylglycinamidine synthase: purL (HWV03_18245).
  2-(Formamido)-N1-(5'-phosphoribosyl)acetamidine <=> Aminoimidazole ribotide. ATP + 2-(Formamido)-N1-(5'-phosphoribosyl)acetamidine <=> ADP + Orthophosphate + Aminoimidazole ribotide (R04208, EC 6.3.3.1). Catalysed by phosphoribosylformylglycinamidine cyclo-ligase: purM (HWV03_18635).
  5-Carboxyamino-1-(5-phospho-D-ribosyl)imidazole <=> 1-(5-Phospho-D-ribosyl)-5-amino-4-imidazolecarboxylate (R07405, EC 5.4.99.18). Catalysed by 5-(carboxyamino)imidazole ribonucleotide mutase: purE (HWV03_00445).
  1-(5'-Phosphoribosyl)-5-amino-4-(N-succinocarboxamide)-imidazole <=> 1-(5'-Phosphoribosyl)-5-amino-4-imidazolecarboxamide. 1-(5'-Phosphoribosyl)-5-amino-4-(N-succinocarboxamide)-imidazole <=> Fumarate + 1-(5'-Phosphoribosyl)-5-amino-4-imidazolecarboxamide (R04559, EC 4.3.2.2). Catalysed by adenylosuccinate lyase: purB (HWV03_05660).
  1-(5'-Phosphoribosyl)-5-amino-4-imidazolecarboxamide <=> 1-(5'-Phosphoribosyl)-5-formamido-4-imidazolecarboxamide. 10-Formyltetrahydrofolate + 1-(5'-Phosphoribosyl)-5-amino-4-imidazolecarboxamide <=> Tetrahydrofolate + 1-(5'-Phosphoribosyl)-5-formamido-4-imidazolecarboxamide (R04560, EC 2.1.2.3). Catalysed by phosphoribosylaminoimidazolecarboxamide formyltransferase / IMP cyclohydrolase: purH.
  5'-Phosphoribosylglycinamide <=> 5'-Phosphoribosyl-N-formylglycinamide. Formate + ATP + 5'-Phosphoribosylglycinamide <=> ADP + Orthophosphate + 5'-Phosphoribosyl-N-formylglycinamide (R06974, EC 6.3.1.21). Catalysed by phosphoribosylglycinamide formyltransferase 2: purT (HWV03_12810).
  (2S,3S)-3-Hydroxy-2-methylbutanoyl-CoA <=> 2-Methylacetoacetyl-CoA. (2S,3S)-3-Hydroxy-2-methylbutanoyl-CoA + NAD+ <=> 2-Methylacetoacetyl-CoA + NADH + H+ (R04203, EC 1.1.1.35). Catalysed by 3-hydroxyacyl-CoA dehydrogenase / enoyl-CoA hydratase / 3-hydroxybutyryl-CoA epimerase / enoyl-CoA isomerase: fadB.
  (2S,3S)-3-Hydroxy-2-methylbutanoyl-CoA <=> 2-Methylbut-2-enoyl-CoA. (2S,3S)-3-Hydroxy-2-methylbutanoyl-CoA <=> 2-Methylbut-2-enoyl-CoA + H2O (R04204, EC 4.2.1.17). Catalysed by 3-hydroxyacyl-CoA dehydrogenase / enoyl-CoA hydratase / 3-hydroxybutyryl-CoA epimerase / enoyl-CoA isomerase: fadB.
  2-Octaprenyl-6-methoxy-1,4-benzoquinone <=> 2-Octaprenyl-3-methyl-6-methoxy-1,4-benzoquinone. 2-Octaprenyl-6-methoxy-1,4-benzoquinone + S-Adenosyl-L-methionine <=> 2-Octaprenyl-3-methyl-6-methoxy-1,4-benzoquinone + S-Adenosyl-L-homocysteine (R04990). Catalysed by demethylmenaquinone methyltransferase / 2-methoxy-6-polyprenyl-1,4-benzoquinol methylase: ubiE.
  2-Octaprenyl-3-methyl-5-hydroxy-6-methoxy-1,4-benzoquinone <=> Ubiquinone-8. 2-Octaprenyl-3-methyl-5-hydroxy-6-methoxy-1,4-benzoquinone + S-Adenosyl-L-methionine <=> Ubiquinone-8 + S-Adenosyl-L-homocysteine (R05614, EC 2.1.1.64). Catalysed by 2-polyprenyl-6-hydroxyphenyl methylase / 3-demethylubiquinone-9 3-methyltransferase: ubiG.
  UDP-glucose <=> D-Glucose 1-phosphate. UTP + D-Glucose 1-phosphate <=> Diphosphate + UDP-glucose (R00289, EC 2.7.7.9). Catalysed by UTP--glucose-1-phosphate uridylyltransferase: galU (HWV03_03205), galU (HWV03_03245), galU (HWV03_03345).
  (S)-3-Methyl-2-oxopentanoic acid + Enzyme N6-(lipoyl)lysine <=> [Dihydrolipoyllysine-residue (2-methylpropanoyl)transferase] S-(2-methylbutanoyl)dihydrolipoyllysine + CO2 (R04225, EC 1.2.4.4). Catalysed by 2-oxoisovalerate dehydrogenase E1 component subunit alpha: pdhA (HWV03_13355); 2-oxoisovalerate dehydrogenase E1 component subunit beta: HWV03_13350.
  Enzyme N6-(dihydrolipoyl)lysine + NAD+ <=> Enzyme N6-(lipoyl)lysine + NADH + H+ (R07618, EC 1.8.1.4). Catalysed by dihydrolipoyl dehydrogenase: lpdA, HWV03_16135.
  Sinigrin-6-phosphate + H2O <=> Allyl isothiocyanate + Sulfate + D-Glucose 6-phosphate (R13792, EC 3.2.1.86). Catalysed by 6-phospho-beta-glucosidase: HWV03_08125.

[Other genes on the map]
  glpE (HWV03_21460): thiosulfate sulfurtransferase [K02439; EC 2.8.1.1]
  plsX (HWV03_11670): phosphate acyltransferase PlsX [K03621; EC 2.3.1.274]

Name of this pathway: Biosynthesis of secondary metabolites - Moritella sp. 36
KEGG pathway moq01110

[Modules complete in this genome]
  Valine/isoleucine biosynthesis, pyruvate => valine / 2-oxobutanoate => isoleucine (M00019)
  Cysteine biosynthesis, serine => cysteine (M00021)
  Shikimate pathway, phosphoenolpyruvate + erythrose-4P => chorismate (M00022)
  Tryptophan biosynthesis, chorismate => tryptophan (M00023)
  Phenylalanine biosynthesis, chorismate => phenylpyruvate => phenylalanine (M00024)
  Riboflavin biosynthesis, plants and bacteria, GTP => riboflavin/FMN/FAD (M00125)
  Histidine biosynthesis, PRPP => histidine (M00026)
  Glyoxylate cycle (M00012)
  Ubiquinone biosynthesis, prokaryotes, chorismate (+ polyprenyl-PP) => ubiquinol (M00117)
  Pantothenate biosynthesis, valine/L-aspartate => pantothenate (M00119)
  Threonine biosynthesis, aspartate => homoserine => threonine (M00018)
  Heme biosynthesis, plants and bacteria, glutamate => heme (M00121)
  Leucine biosynthesis, 2-oxoisovalerate => 2-oxoisocaproate (M00432)
  Siroheme biosynthesis, glutamyl-tRNA => siroheme (M00846)
  dTDP-L-Rha biosynthesis, Glc-1P => dTDP-L-Rha (M00793)
